# Cardiolipin Biosynthesis CL(15:0/a-15:0/19:0/i-20:0) (PW224095)

Organism: Homo sapiens
Category: Metabolic

## Description
Cardiolipin (CL) is an important component of the inner mitochondrial membrane where it constitutes about 20% of the total lipid composition. It is essential for the optimal function of numerous enzymes that are involved in mitochondrial energy metabolism (Wikipedia). Cardiolipin biosynthesis occurs mainly in the mitochondria, but there also exists an alternative synthesis route for CDP-diacylglycerol that takes place in the endoplasmic reticulum. This second route may supplement this pathway. All membrane-localized enzymes are coloured dark green in the image. First, dihydroxyacetone phosphate (or glycerone phosphate) from glycolysis is used by the cytosolic enzyme glycerol-3-phosphate dehydrogenase [NAD(+)] to synthesize sn-glycerol 3-phosphate. Second, the mitochondrial outer membrane enzyme glycerol-3-phosphate acyltransferase esterifies an acyl-group to the sn-1 position of sn-glycerol 3-phosphate to form 1-acyl-sn-glycerol 3-phosphate (lysophosphatidic acid or LPA). Third, the enzyme 1-acyl-sn-glycerol-3-phosphate acyltransferase converts LPA into phosphatidic acid (PA or 1,2-diacyl-sn-glycerol 3-phosphate) by esterifying an acyl-group to the sn-2 position of the glycerol backbone. PA is then transferred to the inner mitochondrial membrane to continue cardiolipin synthesis. Fourth, magnesium-dependent phosphatidate cytidylyltransferase catalyzes the conversion of PA into CDP-diacylglycerol. Fifth, CDP-diacylglycerol--glycerol-3-phosphate 3-phosphatidyltransferase synthesizes phosphatidylglycerophosphate (PGP). Sixth, phosphatidylglycerophosphatase and protein-tyrosine phosphatase dephosphorylates PGP to form phosphatidylglycerol (PG). Last, cardiolipin synthase catalyzes the synthesis of cardiolipin by transferring a phosphatidyl group from a second CDP-diacylglycerol to PG. It requires a divalent metal cation cofactor.

## Reactions among these elements
1. Dihydroxyacetone phosphate + NADH => Glycerol 3-phosphate + NAD; catalyst: Glycerol-3-phosphate dehydrogenase [NAD(+)], cytoplasmic (GPD1)
2. CDP-DG(15:0/15:0) + Glycerol 3-phosphate => PGP(15:0/15:0) + Cytidine monophosphate; catalyst: CDP-diacylglycerol--glycerol-3-phosphate 3-phosphatidyltransferase, mitochondrial

## Proteins
Glycerol-3-phosphate dehydrogenase [NAD(+)], cytoplasmic (GPD1, P21695); 1-Acyl-sn-glycerol-3-phosphate acyltransferase epsilon (AGPAT5, Q9NUQ2); Phosphatidate cytidylyltransferase 2 (CDS2, O95674); CDP-diacylglycerol--glycerol-3-phosphate 3-phosphatidyltransferase, mitochondrial (PGS1, Q32NB8); Phosphatidylglycerophosphatase and protein-tyrosine phosphatase 1 (PTPMT1, Q8WUK0); Cardiolipin synthase (CRLS1, Q9UJA2); Glycerol-3-phosphate acyltransferase

## Genes in the diagram
GPAM

## Metabolites
CDP-DG(15:0/15:0); Coenzyme A; Cytidine monophosphate; Cytidine triphosphate; Dihydroxyacetone phosphate; Glycerol 3-phosphate; Hydrogen Ion; LysoPA(15:0/0:0); NAD; NADH; Oleoyl-CoA; PA(15:0/15:0); PG(16:0/16:0); PGP(15:0/15:0); Phosphate; Pyrophosphate; Tetradecanoyl-CoA ; Water

## References
PMID 16678169, PMID 21173190, PMID 22409430, PMID 18238778, PMID 16460752